# Nucleotide excision repair - Bacillus sp. 1NLA3E
KEGG pathway baci03420
Organism: Bacillus sp. 1NLA3E (Prokaryotes > Bacteria > Bacilli > Bacillus)
The steps and any description are KEGG's general ones. This genome's genes are matched to them by orthology.
Class: Genetic Information Processing > Replication and repair

Genes
B1NLA3E_00260: transcription-repair coupling factor [K03723; EC 5.6.2.4]
uvrA (B1NLA3E_19420): excinuclease ABC subunit [K03701]
B1NLA3E_19425: excinuclease ABC subunit
B1NLA3E_02685: hypothetical protein [K03703]
uvrC (B1NLA3E_16965): excinuclease ABC subunit
